A KEGG organism pathway
Organism: Streptomyces sp. JH002 (Prokaryotes > Bacteria > Actinomycetota > Streptomyces)
The steps and any description are KEGG's general ones. This genome's genes are matched to them by orthology.

Reaction sequence 1:
1) 5-Phospho-alpha-D-ribose 1-diphosphate + L-Glutamine => 5-Phosphoribosylamine. 5-Phosphoribosylamine + Diphosphate + L-Glutamate <=> L-Glutamine + 5-Phospho-alpha-D-ribose 1-diphosphate + H2O (R01072, EC 2.4.2.14). Catalysed by amidophosphoribosyltransferase: purF (H7827_13315).
2) 5-Phosphoribosylamine => 5'-Phosphoribosylglycinamide. ATP + 5-Phosphoribosylamine + Glycine <=> ADP + Orthophosphate + 5'-Phosphoribosylglycinamide (R04144, EC 6.3.4.13). Catalysed by phosphoribosylamine---glycine ligase: purD (H7827_13535).
3) 5'-Phosphoribosylglycinamide => 5'-Phosphoribosyl-N-formylglycinamide. 10-Formyltetrahydrofolate + 5'-Phosphoribosylglycinamide <=> Tetrahydrofolate + 5'-Phosphoribosyl-N-formylglycinamide (R04325, EC 2.1.2.2). Catalysed by phosphoribosylglycinamide formyltransferase 1: purN (H7827_11045).
4) 5'-Phosphoribosyl-N-formylglycinamide => 2-(Formamido)-N1-(5'-phosphoribosyl)acetamidine. ATP + 5'-Phosphoribosyl-N-formylglycinamide + L-Glutamine + H2O <=> ADP + Orthophosphate + 2-(Formamido)-N1-(5'-phosphoribosyl)acetamidine + L-Glutamate (R04463, EC 6.3.5.3). Catalysed by phosphoribosylformylglycinamidine synthase subunit PurS: purS (H7827_13450); phosphoribosylformylglycinamidine synthase subunit PurQ / glutaminase: purQ (H7827_13445); phosphoribosylformylglycinamidine synthase subunit PurL: purL (H7827_13440).
5) 2-(Formamido)-N1-(5'-phosphoribosyl)acetamidine => Aminoimidazole ribotide. ATP + 2-(Formamido)-N1-(5'-phosphoribosyl)acetamidine <=> ADP + Orthophosphate + Aminoimidazole ribotide (R04208, EC 6.3.3.1). Catalysed by phosphoribosylformylglycinamidine cyclo-ligase: purM (H7827_13310).
6) Aminoimidazole ribotide => 5-Carboxyamino-1-(5-phospho-D-ribosyl)imidazole. ATP + Aminoimidazole ribotide + HCO3- <=> ADP + Orthophosphate + 5-Carboxyamino-1-(5-phospho-D-ribosyl)imidazole (R07404, EC 6.3.4.18). Catalysed by 5-(carboxyamino)imidazole ribonucleotide synthase: H7827_19250.
7) 5-Carboxyamino-1-(5-phospho-D-ribosyl)imidazole <=> 1-(5-Phospho-D-ribosyl)-5-amino-4-imidazolecarboxylate (R07405, EC 5.4.99.18). Catalysed by 5-(carboxyamino)imidazole ribonucleotide mutase: purE (H7827_19255).
8) 1-(5-Phospho-D-ribosyl)-5-amino-4-imidazolecarboxylate <=> 1-(5'-Phosphoribosyl)-5-amino-4-(N-succinocarboxamide)-imidazole. ATP + 1-(5-Phospho-D-ribosyl)-5-amino-4-imidazolecarboxylate + L-Aspartate <=> ADP + Orthophosphate + 1-(5'-Phosphoribosyl)-5-amino-4-(N-succinocarboxamide)-imidazole (R04591, EC 6.3.2.6). Catalysed by phosphoribosylaminoimidazole-succinocarboxamide synthase: H7827_13520.
9) 1-(5'-Phosphoribosyl)-5-amino-4-(N-succinocarboxamide)-imidazole <=> 1-(5'-Phosphoribosyl)-5-amino-4-imidazolecarboxamide. 1-(5'-Phosphoribosyl)-5-amino-4-(N-succinocarboxamide)-imidazole <=> Fumarate + 1-(5'-Phosphoribosyl)-5-amino-4-imidazolecarboxamide (R04559, EC 4.3.2.2). Catalysed by adenylosuccinate lyase: purB (H7827_00935), purB (H7827_09875).
10) 1-(5'-Phosphoribosyl)-5-amino-4-imidazolecarboxamide => 1-(5'-Phosphoribosyl)-5-formamido-4-imidazolecarboxamide. 10-Formyltetrahydrofolate + 1-(5'-Phosphoribosyl)-5-amino-4-imidazolecarboxamide <=> Tetrahydrofolate + 1-(5'-Phosphoribosyl)-5-formamido-4-imidazolecarboxamide (R04560, EC 2.1.2.3). Catalysed by phosphoribosylaminoimidazolecarboxamide formyltransferase / IMP cyclohydrolase: purH (H7827_11040).
11) 1-(5'-Phosphoribosyl)-5-formamido-4-imidazolecarboxamide <=> IMP. IMP + H2O <=> 1-(5'-Phosphoribosyl)-5-formamido-4-imidazolecarboxamide (R01127, EC 3.5.4.10). Catalysed by phosphoribosylaminoimidazolecarboxamide formyltransferase / IMP cyclohydrolase: purH.

Reaction sequence 2 (genes listed for only part of it):
1) AMP => IMP. Reaction R00181. No gene is listed for this step.
2) IMP => Inosine. IMP + H2O <=> Inosine + Orthophosphate (R01126, EC 3.1.3.5). Catalysed by 5'-nucleotidase: H7827_12470; 5'-nucleotidase: H7827_08350.
3) From the substrate of step 1: AMP => Adenosine. AMP + H2O <=> Adenosine + Orthophosphate (R00183, EC 3.1.3.5). Catalysed by 5'-nucleotidase: H7827_12470; 5'-nucleotidase: H7827_08350.
4) Adenosine => Inosine. Adenosine + H2O <=> Inosine + Ammonia (R01560, EC 3.5.4.4). Catalysed by adenosine deaminase: H7827_10515, H7827_17795; purine-nucleoside/S-methyl-5'-thioadenosine phosphorylase / adenosine deaminase: pgeF (H7827_23580).
5) Inosine <=> Hypoxanthine. Inosine + Orthophosphate <=> Hypoxanthine + alpha-D-Ribose 1-phosphate (R01863, EC 2.4.2.1). Catalysed by purine-nucleoside phosphorylase: H7827_10360; purine-nucleoside/S-methyl-5'-thioadenosine phosphorylase / adenosine deaminase: pgeF.
6) Hypoxanthine => Xanthine. Hypoxanthine + NAD+ + H2O <=> Xanthine + NADH + H+ (R01768, EC 1.17.1.4). Catalysed by xanthine dehydrogenase YagR molybdenum-binding subunit: H7827_01285; xanthine dehydrogenase YagS FAD-binding subunit: H7827_01280; xanthine dehydrogenase YagT iron-sulfur-binding subunit: H7827_01275.
7) Xanthine => Urate. Xanthine + NAD+ + H2O <=> Urate + NADH + H+ (R02103, EC 1.17.1.4). Catalysed by xanthine dehydrogenase YagR molybdenum-binding subunit: H7827_01285; xanthine dehydrogenase YagS FAD-binding subunit: H7827_01280; xanthine dehydrogenase YagT iron-sulfur-binding subunit: H7827_01275.

Reaction sequence 3:
1) IMP => Xanthosine 5'-phosphate. IMP + NAD+ + H2O <=> Xanthosine 5'-phosphate + NADH + H+ (R01130, EC 1.1.1.205). Catalysed by IMP dehydrogenase: H7827_11375, guaB (H7827_11380).
2) Xanthosine 5'-phosphate => GMP. ATP + Xanthosine 5'-phosphate + Ammonia <=> AMP + Diphosphate + GMP (R01230, EC 6.3.5.2). Catalysed by GMP synthase (glutamine-hydrolysing): guaA (H7827_11325). Alternatively: ATP + Xanthosine 5'-phosphate + L-Glutamine + H2O <=> AMP + Diphosphate + GMP + L-Glutamate (R01231, EC 6.3.5.2). Catalysed by GMP synthase (glutamine-hydrolysing): guaA.
3) GMP <=> GDP. ATP + GMP <=> ADP + GDP (R00332, EC 2.7.4.8). Catalysed by guanylate kinase: gmk (H7827_27090).
4) GDP <=> GTP. ATP + GDP <=> ADP + GTP (R00330, EC 2.7.4.6). Catalysed by nucleoside-diphosphate kinase: ndk (H7827_20805).

Reaction sequence 4:
1) IMP => N6-(1,2-Dicarboxyethyl)-AMP. GTP + IMP + L-Aspartate <=> GDP + Orthophosphate + N6-(1,2-Dicarboxyethyl)-AMP (R01135, EC 6.3.4.4). Catalysed by adenylosuccinate synthase: H7827_13575.
2) N6-(1,2-Dicarboxyethyl)-AMP => AMP. N6-(1,2-Dicarboxyethyl)-AMP <=> Fumarate + AMP (R01083, EC 4.3.2.2). Catalysed by adenylosuccinate lyase: purB.
3) AMP <=> ADP. ATP + AMP <=> 2 ADP (R00127, EC 2.7.4.3). Catalysed by adenylate kinase: H7827_18070.
4) ADP <=> ATP. ATP + NDP <=> ADP + Nucleoside triphosphate (R00331, EC 2.7.4.6). Catalysed by nucleoside-diphosphate kinase: ndk.

Reaction sequence 5:
1) ADP => dADP. dADP + Thioredoxin disulfide + H2O <=> Thioredoxin + ADP (R02017, EC 1.17.4.1). Catalysed by ribonucleoside-diphosphate reductase alpha chain: H7827_05195, H7827_08040; ribonucleoside-diphosphate reductase beta chain: H7827_00680, H7827_08045.
2) dADP <=> dATP. ATP + dADP <=> ADP + dATP (R01137, EC 2.7.4.6). Catalysed by nucleoside-diphosphate kinase: ndk.
3) New starting compound: GDP => dGDP. dGDP + Thioredoxin disulfide + H2O <=> GDP + Thioredoxin (R02019, EC 1.17.4.1). Catalysed by ribonucleoside-diphosphate reductase alpha chain: H7827_05195, H7827_08040; ribonucleoside-diphosphate reductase beta chain: H7827_00680, H7827_08045.
4) dGDP <=> dGTP. ATP + dGDP <=> ADP + dGTP (R01857, EC 2.7.4.6). Catalysed by nucleoside-diphosphate kinase: ndk.
5) New starting compound: CDP => dCDP. dCDP + Thioredoxin disulfide + H2O <=> Thioredoxin + CDP (R02024, EC 1.17.4.1). Catalysed by ribonucleoside-diphosphate reductase alpha chain: H7827_05195, H7827_08040; ribonucleoside-diphosphate reductase beta chain: H7827_00680, H7827_08045.
6) dCDP => dCTP. ATP + dCDP <=> ADP + dCTP (R02326, EC 2.7.4.6). Catalysed by nucleoside-diphosphate kinase: ndk.
7) New starting compound: UDP => dUDP. dUDP + Thioredoxin disulfide + H2O <=> Thioredoxin + UDP (R02018, EC 1.17.4.1). Catalysed by ribonucleoside-diphosphate reductase alpha chain: H7827_05195, H7827_08040; ribonucleoside-diphosphate reductase beta chain: H7827_00680, H7827_08045.
8) dUDP => dUTP. ATP + dUDP <=> ADP + dUTP (R02331, EC 2.7.4.6). Catalysed by nucleoside-diphosphate kinase: ndk.

Reaction sequence 6 (genes listed for only part of it):
1) Xanthine => Urate. Reaction R02103 (H7827_01285, H7827_01280, H7827_01275), as in step 7 of reaction sequence 2.
2) Urate => 5-Hydroxyisourate. Urate + Oxygen + H2O <=> 5-Hydroxyisourate + Hydrogen peroxide (R02106, EC 1.7.3.3). Catalysed by urate oxidase: pucL (H7827_04350).
3) 5-Hydroxyisourate => 5-Hydroxy-2-oxo-4-ureido-2,5-dihydro-1H-imidazole-5-carboxylate. Reaction R06601. No gene is listed for this step.
4) 5-Hydroxy-2-oxo-4-ureido-2,5-dihydro-1H-imidazole-5-carboxylate => (S)-Allantoin. 5-Hydroxy-2-oxo-4-ureido-2,5-dihydro-1H-imidazole-5-carboxylate <=> (S)-Allantoin + CO2 (R06604, EC 4.1.1.97). Catalysed by 2-oxo-4-hydroxy-4-carboxy-5-ureidoimidazoline decarboxylase: uraD (H7827_04355).
5) (S)-Allantoin <=> Allantoate. (S)-Allantoin + H2O <=> Allantoate (R02425, EC 3.5.2.5). Catalysed by allantoinase: allB (H7827_04310).
6) Allantoate <=> Urea. Allantoate + H2O <=> (S)-Ureidoglycolate + Urea (R02422, EC 3.5.3.4). Catalysed by allantoicase: alc (H7827_04305).

Reaction sequence 7 (genes listed for only part of it):
1) GMP => Guanosine. GMP + H2O <=> Guanosine + Orthophosphate (R01227, EC 3.1.3.5). Catalysed by 5'-nucleotidase: H7827_12470; 5'-nucleotidase: H7827_08350.
2) Guanosine <=> Guanine. Guanosine + Orthophosphate <=> Guanine + alpha-D-Ribose 1-phosphate (R02147, EC 2.4.2.1). Catalysed by purine-nucleoside phosphorylase: H7827_10360; purine-nucleoside/S-methyl-5'-thioadenosine phosphorylase / adenosine deaminase: pgeF.
3) Guanine => Xanthine. Reaction R01676. No gene is listed for this step.
4) Xanthine => Urate. Reaction R02103 (H7827_01285, H7827_01280, H7827_01275), as in step 7 of reaction sequence 2.

Further reactions:
  D-Ribose 5-phosphate => 5-Phospho-alpha-D-ribose 1-diphosphate. ATP + D-Ribose 5-phosphate <=> AMP + 5-Phospho-alpha-D-ribose 1-diphosphate (R01049, EC 2.7.6.1). Catalysed by ribose-phosphate pyrophosphokinase: H7827_18925.
  1-(5'-Phosphoribosyl)-5-amino-4-imidazolecarboxamide <=> 5-Amino-4-imidazolecarboxyamide. 1-(5'-Phosphoribosyl)-5-amino-4-imidazolecarboxamide + Diphosphate <=> 5-Amino-4-imidazolecarboxyamide + 5-Phospho-alpha-D-ribose 1-diphosphate (R04378, EC 2.4.2.7). Catalysed by adenine phosphoribosyltransferase: H7827_26920.
  Hypoxanthine => IMP. IMP + Diphosphate <=> Hypoxanthine + 5-Phospho-alpha-D-ribose 1-diphosphate (R01132, EC 2.4.2.8). Catalysed by hypoxanthine phosphoribosyltransferase: hpt (H7827_16760).
  Adenine <=> Deoxyadenosine. Deoxyadenosine + Orthophosphate <=> Adenine + 2-Deoxy-D-ribose 1-phosphate (R02557, EC 2.4.2.1). Catalysed by purine-nucleoside phosphorylase: H7827_10360.
  dAMP <=> dADP. ATP + dAMP <=> ADP + dADP (R01547, EC 2.7.4.3). Catalysed by adenylate kinase: H7827_18070.
  dAMP <=> Deoxyadenosine. dAMP + H2O <=> Deoxyadenosine + Orthophosphate (R02088, EC 3.1.3.5). Catalysed by 5'-nucleotidase: H7827_12470; 5'-nucleotidase: H7827_08350.
  Deoxyadenosine => Deoxyinosine. Deoxyadenosine + H2O <=> Deoxyinosine + Ammonia (R02556, EC 3.5.4.4). Catalysed by adenosine deaminase: H7827_10515, H7827_17795.
  Deoxyinosine <=> Hypoxanthine. Deoxyinosine + Orthophosphate <=> Hypoxanthine + 2-Deoxy-D-ribose 1-phosphate (R02748, EC 2.4.2.1). Catalysed by purine-nucleoside phosphorylase: H7827_10360.
  AMP <=> Adenine. AMP + Diphosphate <=> Adenine + 5-Phospho-alpha-D-ribose 1-diphosphate (R00190, EC 2.4.2.7). Catalysed by adenine phosphoribosyltransferase: H7827_26920.
  Adenosine <=> AMP. ATP + Adenosine <=> ADP + AMP (R00185, EC 2.7.1.20). Catalysed by adenosine kinase: H7827_23235.
  Adenosine <=> Adenine. Adenosine + Orthophosphate <=> Adenine + alpha-D-Ribose 1-phosphate (R01561, EC 2.4.2.1). Catalysed by purine-nucleoside phosphorylase: H7827_10360; purine-nucleoside/S-methyl-5'-thioadenosine phosphorylase / adenosine deaminase: pgeF.
  Xanthine => Xanthosine 5'-phosphate. Xanthosine 5'-phosphate + Diphosphate <=> Xanthine + 5-Phospho-alpha-D-ribose 1-diphosphate (R02142, EC 2.4.2.8). Catalysed by hypoxanthine phosphoribosyltransferase: hpt.
  Xanthosine 5'-phosphate => Xanthosine. Xanthosine 5'-phosphate + H2O <=> Xanthosine + Orthophosphate (R02719, EC 3.1.3.5). Catalysed by 5'-nucleotidase: H7827_12470; 5'-nucleotidase: H7827_08350.
  Xanthosine <=> Xanthine. Xanthosine + Orthophosphate <=> Xanthine + alpha-D-Ribose 1-phosphate (R02297, EC 2.4.2.1). Catalysed by purine-nucleoside phosphorylase: H7827_10360.
  Urea => HCO3- + Ammonia. Urea + 2 H2O <=> HCO3- + 2 Ammonia (R13420, EC 3.5.1.5). Catalysed by urease subunit alpha: H7827_25015; urease subunit beta: H7827_25010; urease subunit gamma: H7827_25005.
  ADP => P1,P4-Bis(5'-adenosyl)tetraphosphate. ADP + ATP <=> Orthophosphate + P1,P4-Bis(5'-adenosyl)tetraphosphate (R00126, EC 2.7.7.53). Catalysed by ATP adenylyltransferase: H7827_26845.
  ATP => 3',5'-Cyclic AMP. ATP <=> 3',5'-Cyclic AMP + Diphosphate (R00089, EC 4.6.1.1). Catalysed by adenylate cyclase: H7827_10280; adenylate cyclase, class 2: H7827_10820.
  3',5'-Cyclic AMP => AMP. 3',5'-Cyclic AMP + H2O <=> AMP (R00191, EC 3.1.4.53). Catalysed by 3',5'-cyclic-AMP phosphodiesterase: H7827_22015.
  GMP => IMP. IMP + Ammonia + NADP+ <=> GMP + NADPH + H+ (R01134, EC 1.7.1.7). Catalysed by GMP reductase: H7827_27145.
  Guanine => GMP. GMP + Diphosphate <=> Guanine + 5-Phospho-alpha-D-ribose 1-diphosphate (R01229, EC 2.4.2.8). Catalysed by hypoxanthine phosphoribosyltransferase: hpt.
  dGTP => dGMP. dGTP + H2O <=> dGMP + Diphosphate (R01855, EC 3.6.1.-). Catalysed by XTP/dITP diphosphohydrolase: rdgB (H7827_08370).
  dGMP <=> Deoxyguanosine. dGMP + H2O <=> Deoxyguanosine + Orthophosphate (R01968, EC 3.1.3.5). Catalysed by 5'-nucleotidase: H7827_12470; 5'-nucleotidase: H7827_08350.
  dGMP <=> dGDP. ATP + dGMP <=> ADP + dGDP (R02090, EC 2.7.4.8). Catalysed by guanylate kinase: gmk.
  N6-Succino-2-amino-2'-deoxyadenylate => dZMP. N6-Succino-2-amino-2'-deoxyadenylate <=> dZMP + Fumarate (R12851, EC 4.3.2.2). Catalysed by adenylosuccinate lyase: purB.
  dZMP => dZDP. dZMP + ATP <=> dZDP + ADP (R12852, EC 2.7.4.8). Catalysed by guanylate kinase: gmk.
  dZDP => dZTP. dZDP + ATP <=> dZTP + ADP (R12853, EC 2.7.4.6). Catalysed by nucleoside-diphosphate kinase: ndk.
  Deoxyguanosine <=> Guanine. Deoxyguanosine + Orthophosphate <=> Guanine + 2-Deoxy-D-ribose 1-phosphate (R01969, EC 2.4.2.1). Catalysed by purine-nucleoside phosphorylase: H7827_10360.
  dGTP => Deoxyguanosine. dGTP + H2O <=> Deoxyguanosine + Triphosphate (R01856, EC 3.1.5.1). Catalysed by dGTPase: H7827_21475.
  GTP => Guanosine 3'-diphosphate 5'-triphosphate. ATP + GTP <=> AMP + Guanosine 3'-diphosphate 5'-triphosphate (R00429, EC 2.7.6.5). Catalysed by GTP diphosphokinase / guanosine-3',5'-bis(diphosphate) 3'-diphosphatase: H7827_05305, H7827_26925.
  Guanosine 3'-diphosphate 5'-triphosphate <=> Guanosine 3',5'-bis(diphosphate). Guanosine 3'-diphosphate 5'-triphosphate + H2O <=> Guanosine 3',5'-bis(diphosphate) + Orthophosphate (R03409, EC 3.6.1.11, 3.6.1.40). Catalysed by exopolyphosphatase / guanosine-5'-triphosphate,3'-diphosphate pyrophosphatase: H7827_17010, H7827_19065.
  Guanosine 3',5'-bis(diphosphate) <=> GDP. Guanosine 3',5'-bis(diphosphate) + H2O <=> GDP + Diphosphate (R00336, EC 3.1.7.2). Catalysed by GTP diphosphokinase / guanosine-3',5'-bis(diphosphate) 3'-diphosphatase: H7827_05305, H7827_26925.
  GTP => 3',5'-Cyclic GMP. GTP <=> 3',5'-Cyclic GMP + Diphosphate (R00434, EC 4.6.1.1). Catalysed by adenylate cyclase: H7827_10280; adenylate cyclase, class 2: H7827_10820.
  IDP <=> ITP. ATP + IDP <=> ADP + ITP (R00722, EC 2.7.4.6). Catalysed by nucleoside-diphosphate kinase: ndk.
  ITP => IMP. ITP + H2O <=> IMP + Diphosphate (R00720, EC 3.6.1.66). Catalysed by XTP/dITP diphosphohydrolase: rdgB.
  XTP => Xanthosine 5'-phosphate. XTP + H2O <=> Xanthosine 5'-phosphate + Diphosphate (R02720, EC 3.6.1.66). Catalysed by XTP/dITP diphosphohydrolase: rdgB.
  dIDP <=> dITP. ATP + dIDP <=> ADP + dITP (R03530, EC 2.7.4.6). Catalysed by nucleoside-diphosphate kinase: ndk.
  dITP => 2'-Deoxyinosine 5'-phosphate. dITP + H2O <=> 2'-Deoxyinosine 5'-phosphate + Diphosphate (R03531, EC 3.6.1.66). Catalysed by XTP/dITP diphosphohydrolase: rdgB.
  2',3'-Cyclic AMP => 3'-AMP. 2',3'-Cyclic AMP + H2O <=> 3'-AMP (R03537, EC 3.1.4.16). Catalysed by 2',3'-cyclic-nucleotide 2'-phosphodiesterase / 3'-nucleotidase: H7827_09260.
  3'-AMP => Adenosine. 3'-AMP + H2O <=> Adenosine + Orthophosphate (R01562, EC 3.1.3.6). Catalysed by 2',3'-cyclic-nucleotide 2'-phosphodiesterase / 3'-nucleotidase: H7827_09260.
  2',3'-Cyclic GMP => Guanosine 3'-phosphate. 2',3'-Cyclic GMP + H2O <=> Guanosine 3'-phosphate (R05135, EC 3.1.4.16). Catalysed by 2',3'-cyclic-nucleotide 2'-phosphodiesterase / 3'-nucleotidase: H7827_09260.
  Guanosine 3'-phosphate => Guanosine. Guanosine 3'-phosphate + H2O <=> Guanosine + Orthophosphate (R02148, EC 3.1.3.6). Catalysed by 2',3'-cyclic-nucleotide 2'-phosphodiesterase / 3'-nucleotidase: H7827_09260.
  Sulfate => Adenylyl sulfate. ATP + Sulfate <=> Diphosphate + Adenylyl sulfate (R00529, EC 2.7.7.4). Catalysed by sulfate adenylyltransferase subunit 1: H7827_04510; sulfate adenylyltransferase subunit 2: cysD (H7827_04505).
  Adenylyl sulfate => 3'-Phosphoadenylyl sulfate. ATP + Adenylyl sulfate <=> ADP + 3'-Phosphoadenylyl sulfate (R00509, EC 2.7.1.25). Catalysed by adenylylsulfate kinase: cysC (H7827_04500).
  Adenylyl sulfate => P1,P4-Bis(5'-adenosyl)tetraphosphate. Adenylyl sulfate + ATP <=> Sulfate + P1,P4-Bis(5'-adenosyl)tetraphosphate (R01618, EC 2.7.7.53). Catalysed by ATP adenylyltransferase: H7827_26845.

Name of this pathway: Purine metabolism - Streptomyces sp. JH002
KEGG pathway strj00230
Class: Metabolism > Nucleotide metabolism

Modules complete in this genome:
  De novo purine biosynthesis, PRPP + glutamine => IMP (M00048)
  Adenine ribonucleotide biosynthesis, IMP => ADP,ATP (M00049)
  Guanine ribonucleotide biosynthesis, IMP => GDP,GTP (M00050)
  Deoxyribonucleotide biosynthesis, ADP/GDP/CDP/UDP => dATP/dGTP/dCTP/dUTP (M00053)
  PRPP biosynthesis, ribose-5P => PRPP (M00005)
  Adenine ribonucleotide degradation, AMP => Urate (M00958)
